Alanine and aspartate metabolism in Lactobacillus reuteri lpuph
Subsystem of AGORA2 Lactobacillus reuteri lpuph, a genome-scale metabolic model of Lactobacillus reuteri lpuph, version 2.01. It holds 8 reactions and 9 genes.
Reactions are grouped by the subsystem they have in other AGORA2 strains.

- L-alanine <=> D-alanine in the cytoplasm. Alanine Racemase (EC 5.1.1.1), encoded by 863368.3.1955.peg.
- 2 D-alanine + ATP => ADP + D-Alanyl-D-alanine + H+ + phosphate in the cytoplasm. D-alanine--D-alanine ligase (EC 6.3.2.4), no gene assigned.
- N(omega)-(L-Arginino)succinate <=> L-arginine + Fumarate in the cytoplasm. Argininosuccinate Lyase (EC 4.3.2.1), encoded by 863368.3.1536_25.peg or 863368.3.1766_26.peg.
- L-aspartate + ATP + L-citrulline => AMP + N(omega)-(L-Arginino)succinate + H+ + Diphosphate in the cytoplasm. Argininosuccinate Synthase (EC 6.3.4.5), encoded by 863368.3.1767_23.peg.
- L-aspartate + ATP + L-glutamine + H2O => AMP + L-asparagine + L-glutamate + H+ + Diphosphate in the cytoplasm. Asparagine Synthase (Glutamine-Hydrolysing) (EC 6.3.5.4), encoded by 863368.3.866_11.peg.
- L-asparagine + H2O => L-aspartate + Ammonium in the cytoplasm. L-Asparagine Amidohydrolase / Cyanoamino Acid Metabolism / Nitrogen Metabolism Ec:3.5.1.1 Ec:3.5.1.38, encoded by 863368.3.1754_15.peg.
- L-aspartate + ATP + Ammonium => AMP + L-asparagine + H+ + Diphosphate in the cytoplasm. asparagine synthetase (EC 6.3.1.1), encoded by 863368.3.80.peg.
- 2-Oxoglutarate + L-aspartate <=> L-glutamate + Oxaloacetate in the cytoplasm. Aspartate Transaminase (EC 2.6.1.1), encoded by 863368.3.346.peg or 863368.3.874.peg.

Genes: 863368.3.1955.peg, 863368.3.1536_25.peg, 863368.3.1766_26.peg, 863368.3.1767_23.peg, 863368.3.866_11.peg, 863368.3.80.peg, 863368.3.346.peg, 863368.3.874.peg, 863368.3.1754_15.peg